AGORA2 Helicobacter pylori Hp A 5: Vitamin A metabolism
Organism: Helicobacter pylori Hp A 5
4 reactions and 5 genes.
Reactions are grouped by the subsystem they have in other AGORA2 strains.

- NAD+ + All-trans-Retinol <=> H+ + NADH + All-trans-Retinal in the cytoplasm. Retinol Dehydrogenase (All-Trans) (EC 1.1.1.1, 1.1.1.105), encoded by AYS52_RS02740 or AYS52_RS06610.
- All-trans-Retinol <=> 11-cis-retinol in the cytoplasm. Retinol Isomerase (11-Cis) (EC 5.2.1.7), encoded by WP_000161083.1.
- Palmitoyl-CoA (n-C16:0CoA) + 11-cis-retinol <=> 11-Cis-Retinyl-Palmitate + CoA in the cytoplasm. Long-Chain-Alcohol O-Fatty-Acyltransferase (EC 2.3.1.75, 2.3.1.76, 2.3.1.135), encoded by WP_001191466.1 or AYS52_RS07265.
- Acyl coenzyme A + All-trans-Retinol <=> Retinyl Ester + CoA + H+ in the cytoplasm. Acyl-CoA:retinol O-acyltransferase, encoded by AYS52_RS07265 or WP_001191466.1.